One subsystem of ecModel_batch (SysBioChalmers/EnzymeConstrained_humanModels), a genome-scale metabolic model of Homo sapiens: 261 reactions and 57 genes (part 2 of 2).

132. (reversible) (No1)
   dopamine-O-quinone [cytosol] + 2 H2O [cytosol] + 1.3275e-08 prot_P30041 [extracellular] => dopamine [cytosol] + H2O2 [cytosol]
   Genes: PRDX6

133. (reversible)
   acetaldehyde + dopamine => H2O + salsolinol  (cytosol)

134. HMR_6734
   H2O + salsolinol => acetaldehyde + dopamine  (cytosol)

135. (arm)
   dopamine + H2O + O2 => pmet_HMR_6758  (cytosol)
   Genes: MAOB or MAOA

136. (No1)
   0.0011156 prot_P27338 [extracellular] + pmet_HMR_6758 [cytosol] => 3,4-dihydroxyphenylacetaldehyde [cytosol] + H+ [cytosol] + H2O2 [cytosol] + NH3 [cytosol]
   Genes: MAOB

137. (arm)
   3,4-dihydroxyphenylacetaldehyde + H2O + NAD+ => pmet_HMR_6760  (cytosol)
   Genes: ALDH3B1 or ALDH1A3

138. (No1)
   6.132e-06 prot_P43353 [extracellular] + pmet_HMR_6760 [cytosol] => 3,4-dihydroxyphenylacetate [cytosol] + 2 H+ [cytosol] + NADH [cytosol]
   Genes: ALDH3B1

139. (arm)
   3,4-dihydroxyphenylacetate + SAM => pmet_HMR_6762  (cytosol)
   Genes: COMT or LRRC51 or TOMT

140. (No1)
   0.00028058 prot_P21964 [extracellular] + pmet_HMR_6762 [cytosol] => H+ [cytosol] + homovanillate [cytosol] + SAH [cytosol]
   Genes: COMT

141. (No2)
   0.00028058 prot_Q8WZ04 [extracellular] + pmet_HMR_6762 [cytosol] => H+ [cytosol] + homovanillate [cytosol] + SAH [cytosol]
   Genes: LRRC51

142. (No2)
   6.132e-06 prot_P47895 [extracellular] + pmet_HMR_6760 [cytosol] => 3,4-dihydroxyphenylacetate [cytosol] + 2 H+ [cytosol] + NADH [cytosol]
   Genes: ALDH1A3

143. (arm)
   3,4-dihydroxyphenylacetaldehyde + H2O + NADP+ => pmet_HMR_6761  (cytosol)
   Genes: ALDH3B1 or ALDH1A3

144. (No1)
   7.1592e-06 prot_P43353 [extracellular] + pmet_HMR_6761 [cytosol] => 3,4-dihydroxyphenylacetate [cytosol] + 2 H+ [cytosol] + NADPH [cytosol]
   Genes: ALDH3B1

145. (No2)
   7.1592e-06 prot_P47895 [extracellular] + pmet_HMR_6761 [cytosol] => 3,4-dihydroxyphenylacetate [cytosol] + 2 H+ [cytosol] + NADPH [cytosol]
   Genes: ALDH1A3

146. (No2)
   0.0011156 prot_P21397 [extracellular] + pmet_HMR_6758 [cytosol] => 3,4-dihydroxyphenylacetaldehyde [cytosol] + H+ [cytosol] + H2O2 [cytosol] + NH3 [cytosol]
   Genes: MAOA

147. (arm)
   dopamine + SAM => pmet_HMR_6763  (cytosol)
   Genes: COMT or LRRC51 or TOMT

148. (No1)
   0.001462 prot_P21964 [extracellular] + pmet_HMR_6763 [cytosol] => 3-methoxytyramine [cytosol] + H+ [cytosol] + SAH [cytosol]
   Genes: COMT

149. (arm)
   3-methoxytyramine + H2O + O2 => pmet_HMR_6764  (cytosol)
   Genes: MAOB or MAOA

150. (No1)
   5.144e-05 prot_P27338 [extracellular] + pmet_HMR_6764 [cytosol] => 3-methoxy-4-hydroxyphenylacetaldehyde [cytosol] + H+ [cytosol] + H2O2 [cytosol] + NH3 [cytosol]
   Genes: MAOB

151. (arm)
   3-methoxy-4-hydroxyphenylacetaldehyde + H2O + NAD+ => pmet_HMR_6766  (cytosol)
   Genes: ALDH3B1 or ALDH1A3

152. (No1)
   6.132e-06 prot_P43353 [extracellular] + pmet_HMR_6766 [cytosol] => 2 H+ [cytosol] + homovanillate [cytosol] + NADH [cytosol]
   Genes: ALDH3B1

153. (No2)
   6.132e-06 prot_P47895 [extracellular] + pmet_HMR_6766 [cytosol] => 2 H+ [cytosol] + homovanillate [cytosol] + NADH [cytosol]
   Genes: ALDH1A3

154. (arm)
   3-methoxy-4-hydroxyphenylacetaldehyde + H2O + NADP+ => pmet_HMR_6767  (cytosol)
   Genes: ALDH3B1 or ALDH1A3

155. (No1)
   7.1592e-06 prot_P43353 [extracellular] + pmet_HMR_6767 [cytosol] => 2 H+ [cytosol] + homovanillate [cytosol] + NADPH [cytosol]
   Genes: ALDH3B1

156. (No2)
   7.1592e-06 prot_P47895 [extracellular] + pmet_HMR_6767 [cytosol] => 2 H+ [cytosol] + homovanillate [cytosol] + NADPH [cytosol]
   Genes: ALDH1A3

157. (No2)
   5.144e-05 prot_P21397 [extracellular] + pmet_HMR_6764 [cytosol] => 3-methoxy-4-hydroxyphenylacetaldehyde [cytosol] + H+ [cytosol] + H2O2 [cytosol] + NH3 [cytosol]
   Genes: MAOA

158. (No2)
   0.001462 prot_Q8WZ04 [extracellular] + pmet_HMR_6763 [cytosol] => 3-methoxytyramine [cytosol] + H+ [cytosol] + SAH [cytosol]
   Genes: LRRC51

159. (No1)
   dopamine [cytosol] + H2O2 [cytosol] + 2.9026e-07 prot_P30041 [extracellular] => dopamine-O-quinone [cytosol] + 2 H2O [cytosol]
   Genes: PRDX6

160. (reversible) (No1)
   dopamine-O-quinone [cytosol] + H2O2 [cytosol] + 2.9026e-07 prot_P30041 [extracellular] => dopaminochrome [cytosol] + 2 H+ [cytosol] + H2O [cytosol]
   Genes: PRDX6

161. (No1)
   dopaminochrome [cytosol] + 2 H+ [cytosol] + H2O [cytosol] + 1.3275e-08 prot_P30041 [extracellular] => dopamine-O-quinone [cytosol] + H2O2 [cytosol]
   Genes: PRDX6

162. (No1)
   dopaminochrome [cytosol] + H+ [cytosol] + NADPH [cytosol] + 9.9206e-05 prot_Q08257 [extracellular] => leukoaminochrome [cytosol] + NADP+ [cytosol]
   Genes: CRYZ

163. (reversible) (No1)
   leukoaminochrome [cytosol] + NADP+ [cytosol] + 9.9206e-05 prot_Q08257 [extracellular] => dopaminochrome [cytosol] + H+ [cytosol] + NADPH [cytosol]
   Genes: CRYZ

164. (reversible) (arm)
   dopaminochrome + GSH => pmet_HMR_6815_REV  (cytosol)
   Genes: GSTO2 or GSTP1 or MGST2 or GSTT2 or GSTZ1 or GSTT2B or GSTM1 or GSTM3 or MGST3 or GSTO1 or GSTM4 or GSTA4 or GSTK1 or GSTM2

165. (reversible) (No1)
   2.0276e-07 prot_Q9H4Y5 [extracellular] + pmet_HMR_6815_REV [cytosol] => 5-S-glutathionyl-aminochrome reduced [cytosol]
   Genes: GSTO2

166. (arm)
   5-S-glutathionyl-aminochrome reduced => pmet_HMR_6815  (cytosol)
   Genes: GSTO2 or GSTP1 or MGST2 or GSTT2 or GSTZ1 or GSTT2B or GSTM1 or GSTM3 or MGST3 or GSTO1 or GSTM4 or GSTA4 or GSTK1 or GSTM2

167. (No1)
   2.8935e-08 prot_Q9H4Y5 [extracellular] + pmet_HMR_6815 [cytosol] => dopaminochrome [cytosol] + GSH [cytosol]
   Genes: GSTO2

168. (No2)
   2.8935e-08 prot_P09211 [extracellular] + pmet_HMR_6815 [cytosol] => dopaminochrome [cytosol] + GSH [cytosol]
   Genes: GSTP1

169. (No3)
   2.8935e-08 prot_Q99735 [extracellular] + pmet_HMR_6815 [cytosol] => dopaminochrome [cytosol] + GSH [cytosol]
   Genes: MGST2

170. (No4)
   2.8935e-08 prot_O43708 [extracellular] + pmet_HMR_6815 [cytosol] => dopaminochrome [cytosol] + GSH [cytosol]
   Genes: GSTZ1

171. (No5)
   2.8935e-08 prot_P0CG30 [extracellular] + pmet_HMR_6815 [cytosol] => dopaminochrome [cytosol] + GSH [cytosol]
   Genes: GSTT2B

172. (No6)
   2.8935e-08 prot_P09488 [extracellular] + pmet_HMR_6815 [cytosol] => dopaminochrome [cytosol] + GSH [cytosol]
   Genes: GSTM1

173. (No7)
   2.8935e-08 prot_P21266 [extracellular] + pmet_HMR_6815 [cytosol] => dopaminochrome [cytosol] + GSH [cytosol]
   Genes: GSTM3

174. (No8)
   2.8935e-08 prot_O14880 [extracellular] + pmet_HMR_6815 [cytosol] => dopaminochrome [cytosol] + GSH [cytosol]
   Genes: MGST3

175. (No9)
   2.8935e-08 prot_P78417 [extracellular] + pmet_HMR_6815 [cytosol] => dopaminochrome [cytosol] + GSH [cytosol]
   Genes: GSTO1

176. (No10)
   2.8935e-08 prot_Q03013 [extracellular] + pmet_HMR_6815 [cytosol] => dopaminochrome [cytosol] + GSH [cytosol]
   Genes: GSTM4

177. (No11)
   2.8935e-08 prot_O15217 [extracellular] + pmet_HMR_6815 [cytosol] => dopaminochrome [cytosol] + GSH [cytosol]
   Genes: GSTA4

178. (No12)
   2.8935e-08 prot_Q9Y2Q3 [extracellular] + pmet_HMR_6815 [cytosol] => dopaminochrome [cytosol] + GSH [cytosol]
   Genes: GSTK1

179. (No13)
   2.8935e-08 prot_P28161 [extracellular] + pmet_HMR_6815 [cytosol] => dopaminochrome [cytosol] + GSH [cytosol]
   Genes: GSTM2

180. (reversible) (No2)
   2.0276e-07 prot_P09211 [extracellular] + pmet_HMR_6815_REV [cytosol] => 5-S-glutathionyl-aminochrome reduced [cytosol]
   Genes: GSTP1

181. (reversible) (No3)
   2.0276e-07 prot_Q99735 [extracellular] + pmet_HMR_6815_REV [cytosol] => 5-S-glutathionyl-aminochrome reduced [cytosol]
   Genes: MGST2

182. (reversible) (No4)
   2.0276e-07 prot_O43708 [extracellular] + pmet_HMR_6815_REV [cytosol] => 5-S-glutathionyl-aminochrome reduced [cytosol]
   Genes: GSTZ1

183. (reversible) (No5)
   2.0276e-07 prot_P0CG30 [extracellular] + pmet_HMR_6815_REV [cytosol] => 5-S-glutathionyl-aminochrome reduced [cytosol]
   Genes: GSTT2B

184. (reversible) (No6)
   2.0276e-07 prot_P09488 [extracellular] + pmet_HMR_6815_REV [cytosol] => 5-S-glutathionyl-aminochrome reduced [cytosol]
   Genes: GSTM1

185. (reversible) (No7)
   2.0276e-07 prot_P21266 [extracellular] + pmet_HMR_6815_REV [cytosol] => 5-S-glutathionyl-aminochrome reduced [cytosol]
   Genes: GSTM3

186. (reversible) (No8)
   2.0276e-07 prot_O14880 [extracellular] + pmet_HMR_6815_REV [cytosol] => 5-S-glutathionyl-aminochrome reduced [cytosol]
   Genes: MGST3

187. (reversible) (No9)
   2.0276e-07 prot_P78417 [extracellular] + pmet_HMR_6815_REV [cytosol] => 5-S-glutathionyl-aminochrome reduced [cytosol]
   Genes: GSTO1

188. (reversible) (No10)
   2.0276e-07 prot_Q03013 [extracellular] + pmet_HMR_6815_REV [cytosol] => 5-S-glutathionyl-aminochrome reduced [cytosol]
   Genes: GSTM4

189. (reversible) (No11)
   2.0276e-07 prot_O15217 [extracellular] + pmet_HMR_6815_REV [cytosol] => 5-S-glutathionyl-aminochrome reduced [cytosol]
   Genes: GSTA4

190. (reversible) (No12)
   2.0276e-07 prot_Q9Y2Q3 [extracellular] + pmet_HMR_6815_REV [cytosol] => 5-S-glutathionyl-aminochrome reduced [cytosol]
   Genes: GSTK1

191. (reversible) (No13)
   2.0276e-07 prot_P28161 [extracellular] + pmet_HMR_6815_REV [cytosol] => 5-S-glutathionyl-aminochrome reduced [cytosol]
   Genes: GSTM2

192. (arm)
   salsolinol + SAM => pmet_HMR_6736  (cytosol)
   Genes: COMT or LRRC51 or TOMT

193. (No1)
   0.00028058 prot_P21964 [extracellular] + pmet_HMR_6736 [cytosol] => H+ [cytosol] + N-methylsalsolinol [cytosol] + SAH [cytosol]
   Genes: COMT

194. (No2)
   0.00028058 prot_Q8WZ04 [extracellular] + pmet_HMR_6736 [cytosol] => H+ [cytosol] + N-methylsalsolinol [cytosol] + SAH [cytosol]
   Genes: LRRC51

195. (No2)
   pmet_HMR_6811 [cytosol] + 2.8935e-08 prot_P09211 [extracellular] => dopamine-O-quinone [cytosol] + GSH [cytosol]
   Genes: GSTP1

196. (No3)
   pmet_HMR_6811 [cytosol] + 2.8935e-08 prot_Q99735 [extracellular] => dopamine-O-quinone [cytosol] + GSH [cytosol]
   Genes: MGST2

197. (No4)
   2.8935e-08 prot_O43708 [extracellular] + pmet_HMR_6811 [cytosol] => dopamine-O-quinone [cytosol] + GSH [cytosol]
   Genes: GSTZ1

198. (No5)
   pmet_HMR_6811 [cytosol] + 2.8935e-08 prot_P0CG30 [extracellular] => dopamine-O-quinone [cytosol] + GSH [cytosol]
   Genes: GSTT2B

199. (No6)
   pmet_HMR_6811 [cytosol] + 2.8935e-08 prot_P09488 [extracellular] => dopamine-O-quinone [cytosol] + GSH [cytosol]
   Genes: GSTM1

200. (No7)
   pmet_HMR_6811 [cytosol] + 2.8935e-08 prot_P21266 [extracellular] => dopamine-O-quinone [cytosol] + GSH [cytosol]
   Genes: GSTM3

201. (No8)
   pmet_HMR_6811 [cytosol] + 2.8935e-08 prot_O14880 [extracellular] => dopamine-O-quinone [cytosol] + GSH [cytosol]
   Genes: MGST3

202. (No9)
   pmet_HMR_6811 [cytosol] + 2.8935e-08 prot_P78417 [extracellular] => dopamine-O-quinone [cytosol] + GSH [cytosol]
   Genes: GSTO1

203. (No10)
   pmet_HMR_6811 [cytosol] + 2.8935e-08 prot_Q03013 [extracellular] => dopamine-O-quinone [cytosol] + GSH [cytosol]
   Genes: GSTM4

204. (No11)
   pmet_HMR_6811 [cytosol] + 2.8935e-08 prot_O15217 [extracellular] => dopamine-O-quinone [cytosol] + GSH [cytosol]
   Genes: GSTA4

205. (No12)
   pmet_HMR_6811 [cytosol] + 2.8935e-08 prot_Q9Y2Q3 [extracellular] => dopamine-O-quinone [cytosol] + GSH [cytosol]
   Genes: GSTK1

206. (No13)
   pmet_HMR_6811 [cytosol] + 2.8935e-08 prot_P28161 [extracellular] => dopamine-O-quinone [cytosol] + GSH [cytosol]
   Genes: GSTM2

207. (reversible) (No2)
   2.0276e-07 prot_P09211 [extracellular] + pmet_HMR_6811_REV [cytosol] => 5-S-glutathionyl-dopamine [cytosol]
   Genes: GSTP1

208. (reversible) (No3)
   2.0276e-07 prot_Q99735 [extracellular] + pmet_HMR_6811_REV [cytosol] => 5-S-glutathionyl-dopamine [cytosol]
   Genes: MGST2

209. (reversible) (No4)
   2.0276e-07 prot_O43708 [extracellular] + pmet_HMR_6811_REV [cytosol] => 5-S-glutathionyl-dopamine [cytosol]
   Genes: GSTZ1

210. (reversible) (No5)
   2.0276e-07 prot_P0CG30 [extracellular] + pmet_HMR_6811_REV [cytosol] => 5-S-glutathionyl-dopamine [cytosol]
   Genes: GSTT2B

211. (reversible) (No6)
   2.0276e-07 prot_P09488 [extracellular] + pmet_HMR_6811_REV [cytosol] => 5-S-glutathionyl-dopamine [cytosol]
   Genes: GSTM1

212. (reversible) (No7)
   2.0276e-07 prot_P21266 [extracellular] + pmet_HMR_6811_REV [cytosol] => 5-S-glutathionyl-dopamine [cytosol]
   Genes: GSTM3

213. (reversible) (No8)
   2.0276e-07 prot_O14880 [extracellular] + pmet_HMR_6811_REV [cytosol] => 5-S-glutathionyl-dopamine [cytosol]
   Genes: MGST3

214. (reversible) (No9)
   2.0276e-07 prot_P78417 [extracellular] + pmet_HMR_6811_REV [cytosol] => 5-S-glutathionyl-dopamine [cytosol]
   Genes: GSTO1

215. (reversible) (No10)
   2.0276e-07 prot_Q03013 [extracellular] + pmet_HMR_6811_REV [cytosol] => 5-S-glutathionyl-dopamine [cytosol]
   Genes: GSTM4

216. (reversible) (No11)
   2.0276e-07 prot_O15217 [extracellular] + pmet_HMR_6811_REV [cytosol] => 5-S-glutathionyl-dopamine [cytosol]
   Genes: GSTA4

217. (reversible) (No12)
   2.0276e-07 prot_Q9Y2Q3 [extracellular] + pmet_HMR_6811_REV [cytosol] => 5-S-glutathionyl-dopamine [cytosol]
   Genes: GSTK1

218. (reversible) (No13)
   2.0276e-07 prot_P28161 [extracellular] + pmet_HMR_6811_REV [cytosol] => 5-S-glutathionyl-dopamine [cytosol]
   Genes: GSTM2

219. (No2)
   2.8935e-08 prot_P09211 [extracellular] + pmet_HMR_6883 [cytosol] => GSH [cytosol] + L-dopaquinone [cytosol]
   Genes: GSTP1

220. (No3)
   2.8935e-08 prot_Q99735 [extracellular] + pmet_HMR_6883 [cytosol] => GSH [cytosol] + L-dopaquinone [cytosol]
   Genes: MGST2

221. (No4)
   2.8935e-08 prot_O43708 [extracellular] + pmet_HMR_6883 [cytosol] => GSH [cytosol] + L-dopaquinone [cytosol]
   Genes: GSTZ1

222. (No5)
   2.8935e-08 prot_P0CG30 [extracellular] + pmet_HMR_6883 [cytosol] => GSH [cytosol] + L-dopaquinone [cytosol]
   Genes: GSTT2B

223. (No6)
   2.8935e-08 prot_P09488 [extracellular] + pmet_HMR_6883 [cytosol] => GSH [cytosol] + L-dopaquinone [cytosol]
   Genes: GSTM1

224. (No7)
   2.8935e-08 prot_P21266 [extracellular] + pmet_HMR_6883 [cytosol] => GSH [cytosol] + L-dopaquinone [cytosol]
   Genes: GSTM3

225. (No8)
   2.8935e-08 prot_O14880 [extracellular] + pmet_HMR_6883 [cytosol] => GSH [cytosol] + L-dopaquinone [cytosol]
   Genes: MGST3

226. (No9)
   2.8935e-08 prot_P78417 [extracellular] + pmet_HMR_6883 [cytosol] => GSH [cytosol] + L-dopaquinone [cytosol]
   Genes: GSTO1

227. (No10)
   2.8935e-08 prot_Q03013 [extracellular] + pmet_HMR_6883 [cytosol] => GSH [cytosol] + L-dopaquinone [cytosol]
   Genes: GSTM4

228. (No11)
   2.8935e-08 prot_O15217 [extracellular] + pmet_HMR_6883 [cytosol] => GSH [cytosol] + L-dopaquinone [cytosol]
   Genes: GSTA4

229. (No12)
   2.8935e-08 prot_Q9Y2Q3 [extracellular] + pmet_HMR_6883 [cytosol] => GSH [cytosol] + L-dopaquinone [cytosol]
   Genes: GSTK1

230. (No13)
   2.8935e-08 prot_P28161 [extracellular] + pmet_HMR_6883 [cytosol] => GSH [cytosol] + L-dopaquinone [cytosol]
   Genes: GSTM2

231. (reversible) (No2)
   2.0276e-07 prot_P09211 [extracellular] + pmet_HMR_6883_REV [cytosol] => 5-S-glutathionyl-L-dopa [cytosol]
   Genes: GSTP1

232. (reversible) (No3)
   2.0276e-07 prot_Q99735 [extracellular] + pmet_HMR_6883_REV [cytosol] => 5-S-glutathionyl-L-dopa [cytosol]
   Genes: MGST2

233. (reversible) (No4)
   2.0276e-07 prot_O43708 [extracellular] + pmet_HMR_6883_REV [cytosol] => 5-S-glutathionyl-L-dopa [cytosol]
   Genes: GSTZ1

234. (reversible) (No5)
   2.0276e-07 prot_P0CG30 [extracellular] + pmet_HMR_6883_REV [cytosol] => 5-S-glutathionyl-L-dopa [cytosol]
   Genes: GSTT2B

235. (reversible) (No6)
   2.0276e-07 prot_P09488 [extracellular] + pmet_HMR_6883_REV [cytosol] => 5-S-glutathionyl-L-dopa [cytosol]
   Genes: GSTM1

236. (reversible) (No7)
   2.0276e-07 prot_P21266 [extracellular] + pmet_HMR_6883_REV [cytosol] => 5-S-glutathionyl-L-dopa [cytosol]
   Genes: GSTM3

237. (reversible) (No8)
   2.0276e-07 prot_O14880 [extracellular] + pmet_HMR_6883_REV [cytosol] => 5-S-glutathionyl-L-dopa [cytosol]
   Genes: MGST3

238. (reversible) (No9)
   2.0276e-07 prot_P78417 [extracellular] + pmet_HMR_6883_REV [cytosol] => 5-S-glutathionyl-L-dopa [cytosol]
   Genes: GSTO1

239. (reversible) (No10)
   2.0276e-07 prot_Q03013 [extracellular] + pmet_HMR_6883_REV [cytosol] => 5-S-glutathionyl-L-dopa [cytosol]
   Genes: GSTM4

240. (reversible) (No11)
   2.0276e-07 prot_O15217 [extracellular] + pmet_HMR_6883_REV [cytosol] => 5-S-glutathionyl-L-dopa [cytosol]
   Genes: GSTA4

241. (reversible) (No12)
   2.0276e-07 prot_Q9Y2Q3 [extracellular] + pmet_HMR_6883_REV [cytosol] => 5-S-glutathionyl-L-dopa [cytosol]
   Genes: GSTK1

242. (reversible) (No13)
   2.0276e-07 prot_P28161 [extracellular] + pmet_HMR_6883_REV [cytosol] => 5-S-glutathionyl-L-dopa [cytosol]
   Genes: GSTM2

243. (No1)
   L-dopachrome [cytosol] + 5.6805e-08 prot_P40126 [extracellular] => 5,6-dihydroxyindole-2-carboxylate [cytosol]
   Genes: DCT

244. (arm)
   5,6-dihydroxyindole-2-carboxylate + O2 => pmet_HMR_6889  (cytosol)
   Genes: TYR or TYRP1

245. (No1)
   9.6106e-06 prot_P14679 [extracellular] + pmet_HMR_6889 [cytosol] => 5,6-indolequinone-2-carboxylate [cytosol] + H2O2 [cytosol]
   Genes: TYR

246. (No2)
   pmet_HMR_6889 [cytosol] + 9.6106e-06 prot_P17643 [extracellular] => 5,6-indolequinone-2-carboxylate [cytosol] + H2O2 [cytosol]
   Genes: TYRP1

247. (arm)
   3,3-diiodo-L-thyronine + PAPS => pmet_HMR_6829  (cytosol)
   Genes: NDST1 or UST or CHST10 or HS6ST1 or HS2ST1 or NDST2 or CHST2 or CHST6 or GAL3ST4

248. (No1)
   pmet_HMR_6829 [cytosol] + 8.8113e-05 prot_P52848 [extracellular] => 3,3-diiodo-L-thyronine-4-O-sulfate [cytosol] + H+ [cytosol] + PAP [cytosol]
   Genes: NDST1

249. (No1)
   3,3-diiodo-L-thyronine-4-O-sulfate [cytosol] + H2O [cytosol] + 4.2867e-05 prot_P08842 [extracellular] => 3,3-diiodo-L-thyronine [cytosol] + H+ [cytosol] + sulfate [cytosol]
   Genes: STS

250. (No2)
   pmet_HMR_6829 [cytosol] + 0.00053419 prot_Q9Y2C2 [extracellular] => 3,3-diiodo-L-thyronine-4-O-sulfate [cytosol] + H+ [cytosol] + PAP [cytosol]
   Genes: UST

251. (No3)
   pmet_HMR_6829 [cytosol] + 0.00053419 prot_O43529 [extracellular] => 3,3-diiodo-L-thyronine-4-O-sulfate [cytosol] + H+ [cytosol] + PAP [cytosol]
   Genes: CHST10

252. (No4)
   pmet_HMR_6829 [cytosol] + 0.00053419 prot_O60243 [extracellular] => 3,3-diiodo-L-thyronine-4-O-sulfate [cytosol] + H+ [cytosol] + PAP [cytosol]
   Genes: HS6ST1

253. (No5)
   pmet_HMR_6829 [cytosol] + 0.00053419 prot_Q7LGA3 [extracellular] => 3,3-diiodo-L-thyronine-4-O-sulfate [cytosol] + H+ [cytosol] + PAP [cytosol]
   Genes: HS2ST1

254. (No6)
   pmet_HMR_6829 [cytosol] + 8.8113e-05 prot_P52849 [extracellular] => 3,3-diiodo-L-thyronine-4-O-sulfate [cytosol] + H+ [cytosol] + PAP [cytosol]
   Genes: NDST2

255. (No7)
   pmet_HMR_6829 [cytosol] + 0.00053419 prot_Q9Y4C5 [extracellular] => 3,3-diiodo-L-thyronine-4-O-sulfate [cytosol] + H+ [cytosol] + PAP [cytosol]
   Genes: CHST2

256. (No8)
   pmet_HMR_6829 [cytosol] + 0.00053419 prot_Q9GZX3 [extracellular] => 3,3-diiodo-L-thyronine-4-O-sulfate [cytosol] + H+ [cytosol] + PAP [cytosol]
   Genes: CHST6

257. (No9)
   pmet_HMR_6829 [cytosol] + 0.00053419 prot_Q96RP7 [extracellular] => 3,3-diiodo-L-thyronine-4-O-sulfate [cytosol] + H+ [cytosol] + PAP [cytosol]
   Genes: GAL3ST4

258. (No1)
   3,5-diiodo-L-thyronine [cytosol] + PAPS [cytosol] + 0.00053419 prot_O00338 [extracellular] => 3,5-diiodo-L-thyronine-4-O-sulfate [cytosol] + H+ [cytosol] + PAP [cytosol]
   Genes: SULT1C2

259. (No1)
   3,5-diiodo-L-thyronine-4-O-sulfate [cytosol] + H2O [cytosol] + 4.2867e-05 prot_P08842 [extracellular] => 3,5-diiodo-L-thyronine [cytosol] + H+ [cytosol] + sulfate [cytosol]
   Genes: STS

260. (No1)
   3-monoiodo-L-thyronine [cytosol] + PAPS [cytosol] + 0.00053419 prot_O00338 [extracellular] => 3-monoiodo-L-thyronine-4-O-sulfate [cytosol] + H+ [cytosol] + PAP [cytosol]
   Genes: SULT1C2

261. (No1)
   3-monoiodo-L-thyronine-4-O-sulfate [cytosol] + H2O [cytosol] + 4.2867e-05 prot_P08842 [extracellular] => 3-monoiodo-L-thyronine [cytosol] + H+ [cytosol] + sulfate [cytosol]
   Genes: STS

Subsystem: Phenylalanine, tyrosine and tryptophan biosynthesis